Brevinemataceae_MAG_02__testmultiplegenomes_RAST_fbamodel_SEED_model (TheMEMOLab/SalmonMicrobialGenomeAtlas_SMGA): Exchange and demand reactions
Organism: an organism or community that the file does not name
93 reactions.

Boundary reactions, extracellular_0, both ways: H+; Fumarate; Succinate; Pb; Salicin; Cd2+; GLUM; D-Fructose; L-Glutamate; Na+; Cu2+; D-Mannitol; L-Arginine; Ornithine; Maltose; Phosphate; Sucrose; Dulcose; L-Aspartate; N-Acetyl-D-glucosamine; Ursin; Sorbitol; Mg; D-Mannose; L-Lactate; L-Tryptophan; fe3; Hg2+; D-Glucose; TRHL; O2; Methanol; CELB; Enterobactin; Fe-enterochlin; CO2; Methane; H2; H2O; Heme; L-Threonine; PAN; L-Serine; L-Alanine; Spermidine; L-Methionine; Glycine; L-Tyrosine; L-Lysine; L-Histidine; L-Isoleucine; Niacin; L-Glutamine; S-Adenosyl-L-methionine; L-Cysteine; L-Valine; BIOT; L-Proline; Putrescine; L-Leucine; Cbl; L-Phenylalanine; Riboflavin; Thiamin; Pyridoxal; Folate; L-Asparagine; ddca; GTP; 1,2-Diacyl-sn-glycerol dioctadecanoyl; Zn2+; Co2+; dGTP; 4-Hydroxybenzoate; TTP; Myristic acid; dATP; AMP; NADP; meso-2,6-Diaminopimelate; BET; CoA; Oxidized glutathione; Mn2+; K+; Deoxyadenosine; Cl-; Chorismate; Sulfate; Ala-Ala; Deoxycytidine; Ca2+.

Boundary reactions, cytosol_0, both ways: Biomass.